One subsystem of 908937.9 (emmamglass/PATHGENN), a genome-scale metabolic model of Prevotella dentalis DSM 3688: 3 reactions and 8 genes.
The model file names no subsystems; reactions are grouped by the subsystem or pathway that their identifiers have in BiGG, VMH, KEGG or MetaCyc, so a group may be only a fragment of its pathway.
The model names genes by KEGG entries, such as pdt:Prede_2328. These are probably homologs, not this organism's own genes.

reaction | equation | compartment | EC | gene rule | PMID
ATP:carbamate phosphotransferase | Carbamate + ATP ⇌ ADP + Carbamoylphosphate | cytosol | 2.7.2.2 | haxi:HAALTHF_04080n or pdt:Prede_2328 or pdt:Prede_2329 | -
ammonia:ferricytochrome-c oxidoreductase | 6 Cytochrome c3+ + 2 H2O + NH3 ⇌ Nitrite + 6 Cytochrome c2+ + 7 H+ | cytosol | 1.7.2.2 | pdt:Prede_0219 or adp:NCTC12871_01190 or pdt:Prede_0218 | -
reduced ferredoxin:dinitrogen oxidoreductase (ATP-hydrolysing) | N2 + 16 H2O + 16 ATP + 8 Reducedferredoxin ⇌ H2 + 16 ADP + 16 Phosphate + 2 NH3 + 6 H+ + 8 Oxidizedferredoxin | cytosol | 1.18.6.1 | clj:CLJU_c23530 or mvn:Mevan_1152 | -

Subsystem: Nitrogen metabolism